Pathway: Homologous recombination - Mycolicibacterium smegmatis INHR1
KEGG pathway msn03440
Organism: Mycolicibacterium smegmatis INHR1 (Prokaryotes > Bacteria > Actinomycetota > Mycolicibacterium)
Derived from the reference map by orthology, which does not show that the pathway is active here.
Class: Genetic Information Processing > Replication and repair

## Genes
  LI99_23250: single-stranded DNA-binding protein [K03111]
  LI99_34080: single-stranded DNA-binding protein [K03111]
  LI99_00015: recombinase RecF [K03629]
  LI99_22225: DNA repair protein RecO [K03584]
  LI99_31045: recombinase RecR [K06187]
  LI99_13545: recombinase RecA [K03553]
  LI99_19075: DNA polymerase I [K02335; EC 2.7.7.7]
  LI99_14655: ATP-dependent DNA helicase RuvA [K03550]
  LI99_14660: ATP-dependent DNA helicase RuvB [K03551; EC 5.6.2.4]
  LI99_14650: Holliday junction resolvase [K01159; EC 3.1.21.10]
  LI99_11950: ATP-dependent DNA helicase RecG [K03655; EC 5.6.2.4]
  LI99_06615: exodeoxyribonuclease V subunit beta [K03582; EC 3.1.11.5]
  LI99_06620: exodeoxyribonuclease V subunit gamma [K03583; EC 3.1.11.5]
  LI99_06610: exodeoxyribonuclease V subunit alpha [K03581; EC 3.1.11.5]
  LI99_15805: DNA polymerase III subunit alpha [K02337; EC 2.7.7.7]
  LI99_00005: DNA polymerase III subunit beta [K02338; EC 2.7.7.7]
  LI99_31075: DNA polymerase III subunit gamma/tau [K02343; EC 2.7.7.7]
  LI99_22630: hypothetical protein [K02340; EC 2.7.7.7]
  LI99_30435: DNA polymerase III subunit delta' [K02341; EC 2.7.7.7]
  LI99_31025: DNA polymerase III subunit epsilon [K02342; EC 2.7.7.7]
  LI99_15235: primosome assembly protein PriA [K04066; EC 5.6.2.4]
